AGORA2 Acinetobacter baumannii NIPH 201, a genome-scale metabolic model of Acinetobacter baumannii NIPH 201: subsystems with one or two reactions

Polycyclic aromatic hydrocarbon degradation
- 1-Hydroxy-2-naphthoate + 2 H+ + NADH + O2 => 1,2-Naphthalenediol + CO2 + H2O + NAD+ in the cytosol. Salicylate hydroxylase (EC 1.14.13.1), encoded by F922_RS05225 or F922_RS04615.
- H+ + NADH + O2 + Salicylic acid, o-Hydroxybenzoic acid => Catechol + CO2 + H2O + NAD+ in the cytosol. salicylate,NADH:oxygen oxidoreductase (1-hydroxylating, decarboxylating) (EC 1.14.13.1), encoded by F922_RS05225 or F922_RS04615.

Carbon fixation pathways in prokaryotes
- 3-hydroxypropanoyl-CoA(4-) <=> H2O + acryloyl-CoA(4-) in the cytosol. 3-Hydroxypropionyl-CoA hydro-lyase, encoded by F922_RS18085 or F922_RS21375 or F922_RS19855 or F922_RS08935 or F922_RS22290 or F922_RS15505.

Aminobenzoate degradation
- 4-nitrophenyl phosphate(2-) + H2O => H+ + phosphate + 4-Hydroxynitrobenzene, p-Nitrophenol in the cytosol. 4-Nitrophenyl phosphate phosphohydrolase (EC 3.1.3.1, 3.1.3.2, 3.1.3.41), encoded by F922_RS20480.

Phosphonate and phosphinate metabolism
- (2-Aminoethyl)phosphonate + Pyruvate => L-alanine + Phosphonoacetaldehyde in the cytosol. 2 aminoethylphosphonate pyruvate transaminase (EC 2.6.1.37), encoded by F922_RS15535.

Nucleotide sugar metabolism
- dTTP + D-Glucose 1-phosphate + H+ => dTDP-glucose(2-) + Diphosphate in the cytosol. Glucose-1-Phosphate Thymidylyltransferase (EC 2.7.7.24), encoded by F922_RS07315.
- dTDP-glucose(2-) => dTDP-4-dehydro-6-deoxy-alpha-D-glucose(2-) + H2O in the cytosol. DTDPglucose 4, 6-Dehydratase (EC 4.2.1.46), encoded by F922_RS07305.

Galactose metabolism
- D-Glucose 1-phosphate + H+ + UTP <=> Diphosphate + UDPglucose in the cytosol. UTP-Glucose-1-Phosphate Uridylyltransferase (EC 2.7.7.9), encoded by F922_RS22580.
- UDPglucose <=> UDP-D-galactose(2-) in the cytosol. UDPglucose 4-Epimerase (EC 5.1.3.2), encoded by F922_RS12065 or F922_RS22565.

tRNA Charging
- L-Glutamyl-tRNA(Glu) + H+ + NADPH => L-Glutamate 1-semialdehyde + NADP+ + tRNA (Glu) in the cytosol. glutamyl-tRNA reductase (EC 1.2.1.70), encoded by F922_RS18640.
- ATP + L-glutamate + tRNA (Glu) => AMP + L-Glutamyl-tRNA(Glu) + Diphosphate in the cytosol. Glutamyl-tRNA synthetase (EC 6.1.1.17), encoded by F922_RS06000.

Miscellaneous
- CO2 + H2O <=> H+ + Bicarbonate in the cytosol. Carboxylic Acid Dissociation (EC 4.2.1.1), encoded by F922_RS17875 or F922_RS05895.

Biosynthesis of siderophore group nonribosomal peptides
- H2O + Isochorismate => 2,3-Dihydro-2,3-dihydroxybenzoate + Pyruvate in the cytosol. isochorismatase (EC 3.3.2.1), encoded by F922_RS05465.

Transport, extracellular
- H+ + Indolepyruvate <=> CO2 + indol-3-ylacetaldehyde in the cytosol. Indole-3-pyruvate decarboxylase (EC 4.1.1.43, 4.1.1.74), encoded by F922_RS09450.

Aminophosphonate metabolism
- H2O + Phosphonoacetaldehyde => Acetaldehyde + phosphate in the cytosol. phosphonoacetaldehyde hydrolase (EC 3.11.1.1), encoded by F922_RS15530.

Oxidative phosphorylation
- H2O + Diphosphate => H+ + 2 phosphate in the cytosol. Inorganic Diphosphatase (EC 3.6.1.1), encoded by F922_RS21830.

Starch and sucrose metabolism
- D-Glucose 6-phosphate + UDPglucose => H+ + alpha,alpha-Trehalose 6-phosphate + UDP in the cytosol. alpha,alpha-trehalose-phosphate synthase (UDP-forming) (EC 2.4.1.15), encoded by F922_RS18805.
- H2O + alpha,alpha-Trehalose 6-phosphate => phosphate + Trehalose in the cytosol. trehalose-phosphatase (EC 3.1.3.12), encoded by F922_RS18800.